The Consensus Genome-Scale Metabolic Model of Yeast (hongzhonglu/digital_cell_course): Alternate carbon metabolism
Organism: Saccharomyces cerevisiae S288C
6 reactions and 2 genes.

1. S-formylglutathione hydralase, EC 3.1.2.12
   H2O + S-formylglutathione -> formate + glutathione + H+  (cytoplasm)
   Genes: YJL068C
   Note: rxnDirection curated (PR #227)

2. 4-nitrophenyl phosphate phosphohydrolase, EC 3.1.3.41
   H2O + 4-nitrophenyl phosphate <-> H+ + phosphate + 4-nitrophenol  (cytoplasm)
   Genes: PHO13
   Note: added after new annotation (PR #142)

3. beta-glucosidase (methyl-alpha-D-glucoside), EC 3.2.1.21
   H2O + methyl alpha-D-glucopyranoside <-> D-glucose + methanol  (cytoplasm)
   Note: added after the Biolog update (PR #149); seed:rxn09978;methyl alpha-D-glucopyranoside_C Source | MetaNetX ID curated (PR #220)

4. arabinose reductase (D-arabinose)
   D-arabinose + H+ + NADPH -> NADP(+) + D-arabinitol  (cytoplasm)
   Note: added after the Biolog update (PR #149); D-arabinose_C Source

5. Carboxylic ester hydrolases, EC 3.1.1.-, 3.1.1.2
   acetate + H+ + Hydroquinone -> H2O + 4-hydroxyphenyl acetate  (cytoplasm)
   Note: metabolites observed in metabolomics data (PR #156)

6. 3-oxopropanoate carboxy-lyase, EC 4.1.1.-, 4.2.1.155
   H+ + 3-oxopropanoate -> acetaldehyde + CO2  (cytoplasm)
   Note: metabolites observed in metabolomics data (PR #156)